GCF_003149285.1 (pascalaldo/bigg_models_data): Glycolysis / Gluconeogenesis
Organism: an organism or community that the file does not name
25 reactions and 39 genes.
The model file names no subsystems; reactions are grouped by the subsystem or pathway that their identifiers have in BiGG, VMH, KEGG or MetaCyc, so a group may be only a fragment of its pathway.

1. 6-phospho-beta-glucosidase, EC 3.2.1.86
   H2O + Salicin 6-phosphate <-> 2-(Hydroxymethyl)phenol + D-Glucose 6-phosphate  (cytosol)
   Genes: CLOINNGCF_003149285_12140
   MetaNetX MNXR95104

2. Glucose-6-phosphate phosphatase, EC 3.1.3.58, 3.1.3.9
   D-Glucose 6-phosphate + H2O -> D-Glucose + Phosphate  (cytosol)
   Genes: CLOINNGCF_003149285_06335 or CLOINNGCF_003149285_09775 or CLOINNGCF_003149285_16425 or CLOINNGCF_003149285_16975
   Rhea 16689, 16690; KEGG R00303; MetaNetX MNXR99912

3. Aldose 1-epimerase (glucose)
   D-Glucose (glc__bD_c) <-> D-Glucose (glc__D_c)  (cytosol)
   Genes: CLOINNGCF_003149285_00155
   MetaNetX MNXR138465

4. GalMr_2
   Alpha D-glucose <-> D-Glucose  (cytosol)
   Genes: CLOINNGCF_003149285_07525

5. Hexokinase (D-glucose:ATP), EC 2.7.1.1, 2.7.1.2
   ATP + D-Glucose -> ADP + D-Glucose 6-phosphate + H+  (cytosol)
   Genes: CLOINNGCF_003149285_06400 or CLOINNGCF_003149285_16335
   Rhea 17825, 17826; KEGG R00299; MetaNetX MNXR100612

6. Glucose-6-phosphate isomerase, EC 5.3.1.9
   D-Glucose 6-phosphate <-> D-Fructose 6-phosphate  (cytosol)
   Genes: CLOINNGCF_003149285_00340 or CLOINNGCF_003149285_15325
   MetaNetX MNXR102535

7. Glucose 6 phosphate isomerase, EC 5.3.1.9
   Beta D glucose 6 phosphate <-> D-Fructose 6-phosphate  (cytosol)
   Genes: CLOINNGCF_003149285_15325
   KEGG R03321; MetaNetX MNXR99910

8. Phosphofructokinase, EC 2.7.1.11
   ATP + D-Fructose 6-phosphate -> ADP + D-Fructose 1,6-bisphosphate + H+  (cytosol)
   Genes: CLOINNGCF_003149285_06465 or CLOINNGCF_003149285_08490
   Rhea 16109, 16110; MetaNetX MNXR102507

9. Fructose-bisphosphate aldolase, EC 4.1.2.13
   D-Fructose 1,6-bisphosphate <-> Dihydroxyacetone phosphate + Glyceraldehyde 3-phosphate  (cytosol)
   Genes: CLOINNGCF_003149285_09225 or CLOINNGCF_003149285_10315 or CLOINNGCF_003149285_11840 or CLOINNGCF_003149285_12000 or CLOINNGCF_003149285_12275 or CLOINNGCF_003149285_14095 or CLOINNGCF_003149285_14410 or CLOINNGCF_003149285_14465
   Rhea 14729, 14730; KEGG R01068; MetaNetX MNXR99459

10. Triose-phosphate isomerase, EC 5.3.1.1
   Dihydroxyacetone phosphate <-> Glyceraldehyde 3-phosphate  (cytosol)
   Genes: CLOINNGCF_003149285_14230 or CLOINNGCF_003149285_14235
   Rhea 18585, 18586; KEGG R01015; MetaNetX MNXR104918

11. Glyceraldehyde-3-phosphate dehydrogenase, EC 1.2.1.12, 1.2.1.59
   Glyceraldehyde 3-phosphate + NAD+ + Phosphate <-> 3-Phospho-D-glyceroyl phosphate + H+ + NADH  (cytosol)
   Genes: CLOINNGCF_003149285_01735
   Rhea 10300, 10301; KEGG R01061; MetaNetX MNXR100040

12. Glyceraldehyde-3-phosphate dehydrogenase (NAD(P)+) (phosphorylating), EC 1.2.1.13, 1.2.1.59
   3-Phospho-D-glyceroyl phosphate + H+ + NADPH -> Glyceraldehyde 3-phosphate + NADP+ + Phosphate  (cytosol)
   Genes: CLOINNGCF_003149285_01735
   Rhea 10296, 10297; KEGG R01063; MetaNetX MNXR100041

13. Phosphoglycerate kinase, EC 2.7.2.3
   3-Phospho-D-glycerate + ATP <-> 3-Phospho-D-glyceroyl phosphate + ADP  (cytosol)
   Genes: CLOINNGCF_003149285_14230
   Rhea 14801, 14802; KEGG R01512; MetaNetX MNXR102538

14. Fructose-bisphosphatase, EC 3.1.3.11
   D-Fructose 1,6-bisphosphate + H2O -> D-Fructose 6-phosphate + Phosphate  (cytosol)
   Genes: CLOINNGCF_003149285_07500
   Rhea 11064, 11065; MetaNetX MNXR99465

15. Glucose-6-phosphateisomerase,glycosome
   Alpha-D-glucose 6 phosphate <-> D-Fructose 6-phosphate  (cytosol)
   Genes: CLOINNGCF_003149285_15325

16. Enolase, EC 4.2.1.11
   D-Glycerate 2-phosphate <-> H2O + Phosphoenolpyruvate  (cytosol)
   Genes: CLOINNGCF_003149285_01675
   Rhea 10164, 10165; KEGG R00658; MetaNetX MNXR97932

17. Pyruvate kinase, EC 2.7.1.40
   ADP + H+ + Phosphoenolpyruvate -> ATP + Pyruvate  (cytosol)
   Genes: CLOINNGCF_003149285_04755 or CLOINNGCF_003149285_06460
   Rhea 18157, 18158; KEGG R00200; MetaNetX MNXR103371

18. L-lactate dehydrogenase, EC 1.1.1.27
   L-Lactate + NAD+ <-> H+ + NADH + Pyruvate  (cytosol)
   Genes: CLOINNGCF_003149285_13095
   Rhea 23444, 23445; KEGG R00703; MetaNetX MNXR101040

19. Pyruvate-ferredoxin oxidoreductase, EC 1.2.7.1, 1.2.7.11
   CoA + 2 Oxidized ferredoxin + Pyruvate -> Acetyl-CoA + CO2 + 2 Reduced ferredoxin + H+  (cytosol)
   Genes: CLOINNGCF_003149285_07390
   KEGG R01196; MetaNetX MNXR103066

20. Glucose-1-phosphatase, EC 3.1.3.10
   D-Glucose 1-phosphate + H2O -> D-Glucose + Phosphate  (cytosol)
   Genes: CLOINNGCF_003149285_07500 or CLOINNGCF_003149285_15740 or CLOINNGCF_003149285_16975
   Rhea 19933, 19934; KEGG R00304; MetaNetX MNXR99844

21. Glucose-1-phosphate adenylyltransferase, EC 2.7.7.27
   ATP + D-Glucose 1-phosphate + H+ -> ADPglucose + Diphosphate  (cytosol)
   Genes: CLOINNGCF_003149285_13945 or CLOINNGCF_003149285_13950 or CLOINNGCF_003149285_14735 or (CLOINNGCF_003149285_13945 and CLOINNGCF_003149285_13950)
   Rhea 12120, 12121; KEGG R00948; MetaNetX MNXR100243

22. Glucokinase/hexokinase (glc-A)
   ATP + Alpha D-glucose -> ADP + Alpha-D-glucose 6 phosphate + H+  (cytosol)
   Genes: CLOINNGCF_003149285_16335

23. Phosphoglycerate mutase, EC 5.4.2.1, 5.4.2.11, 5.4.2.12
   D-Glycerate 2-phosphate <-> 3-Phospho-D-glycerate  (cytosol)
   Genes: CLOINNGCF_003149285_08680 or CLOINNGCF_003149285_09535 or CLOINNGCF_003149285_11885 or CLOINNGCF_003149285_15455
   Rhea 15901, 15902; KEGG R01518; MetaNetX MNXR102547

24. 1,4-alpha-glucan branching enzyme (glycogen -> bglycogen), EC 2.4.1.18
   Glycogen C6H10O5 -> Branching glycogen  (cytosol)
   Genes: CLOINNGCF_003149285_02020
   MetaNetX MNXR100155

25. Glycogen debranching enzyme (bglycogen -> glycogen), EC 2.4.1.18
   Branching glycogen -> Glycogen C6H10O5  (cytosol)
   MetaNetX MNXR100155

Genes: CLOINNGCF_003149285_12140, CLOINNGCF_003149285_01675, CLOINNGCF_003149285_09225, CLOINNGCF_003149285_10315, CLOINNGCF_003149285_11840, CLOINNGCF_003149285_12000, CLOINNGCF_003149285_12275, CLOINNGCF_003149285_14095, CLOINNGCF_003149285_14410, CLOINNGCF_003149285_14465, CLOINNGCF_003149285_07500, CLOINNGCF_003149285_15740, CLOINNGCF_003149285_16975, CLOINNGCF_003149285_15325, CLOINNGCF_003149285_06335, CLOINNGCF_003149285_09775, CLOINNGCF_003149285_16425, CLOINNGCF_003149285_00155, CLOINNGCF_003149285_01735, CLOINNGCF_003149285_02020, CLOINNGCF_003149285_13945, CLOINNGCF_003149285_13950, CLOINNGCF_003149285_14735, CLOINNGCF_003149285_16335, CLOINNGCF_003149285_07525, CLOINNGCF_003149285_06400, CLOINNGCF_003149285_13095, CLOINNGCF_003149285_06465, CLOINNGCF_003149285_08490, CLOINNGCF_003149285_00340, CLOINNGCF_003149285_14230, CLOINNGCF_003149285_08680, CLOINNGCF_003149285_09535, CLOINNGCF_003149285_11885, CLOINNGCF_003149285_15455, CLOINNGCF_003149285_07390, CLOINNGCF_003149285_04755, CLOINNGCF_003149285_06460, CLOINNGCF_003149285_14235